# Porphyrin metabolism - Tardiphaga sp. vice278
KEGG pathway tarc00860
Organism: Tardiphaga sp. vice278 (Prokaryotes > Bacteria > Alphaproteobacteria > Tardiphaga)
Derived from the reference map by orthology, which does not show that the pathway is active here.
Only part of this genome's gene assignments is listed here.
Class: Metabolism > Metabolism of cofactors and vitamins

Porphyrins are a group of chemical compounds with the backbone ring structure consisting of four linked pyrrole units. Metal complexes of porphyrins, as well as those of corrinoids with the one-carbon shorter ring structure, play important biological roles. They include iron-containing heme, magnesium-containing chlorophyll, nickel-containing coenzyme F430 and cobalt-containing cobamide (such as vitamin B12 coenzyme) as shown in this map.

Reactions
Cobalt-sirohydrochlorin => Cobalt-factor III. Cobalt-sirohydrochlorin + S-Adenosyl-L-methionine <=> Cobalt-factor III + S-Adenosyl-L-homocysteine (R05808, EC 2.1.1.151). Catalysed by precorrin-2/cobalt-factor-2 C20-methyltransferase: FNL53_21165.
Precorrin 2 => Precorrin 3A. S-Adenosyl-L-methionine + Precorrin 2 <=> S-Adenosyl-L-homocysteine + Precorrin 3A + H+ (R03948, EC 2.1.1.130). Catalysed by precorrin-2/cobalt-factor-2 C20-methyltransferase: FNL53_21165.
Hydrogenobyrinate a,c diamide => Cob(II)yrinate a,c diamide. Hydrogenobyrinate a,c diamide + Cobalt ion + ATP + H2O <=> Cob(II)yrinate a,c diamide + Orthophosphate + ADP + H+ (R05227, EC 6.6.1.2). Catalysed by cobaltochelatase CobT: cobT (FNL53_25715).
5-Aminolevulinate => Porphobilinogen. 2 5-Aminolevulinate <=> Porphobilinogen + 2 H2O (R00036, EC 4.2.1.24). Catalysed by porphobilinogen synthase: hemB (FNL53_16880).
Glycine => 5-Aminolevulinate. Succinyl-CoA + Glycine <=> 5-Aminolevulinate + CoA + CO2 (R00830, EC 2.3.1.37). Catalysed by 5-aminolevulinate synthase: hemA (FNL53_03585), hemA (FNL53_06945).
Chlorophyllide => 3-Vinylbacteriochlorophyllide a. Chlorophyllide + 2 Reduced ferredoxin + ATP + H2O + 2 H+ <=> 3-Vinylbacteriochlorophyllide a + 2 Oxidized ferredoxin + ADP + Orthophosphate (R09053, EC 1.3.7.15). Catalysed by 3,8-divinyl chlorophyllide a/chlorophyllide a reductase subunit Y: bchY (FNL53_06795); 3,8-divinyl chlorophyllide a/chlorophyllide a reductase subunit Z: bchZ (FNL53_06800).
3-Hydroxyethylchlorophyllide a => 3-Hydroxyethylbacteriochlorophyllide a. 3-Hydroxyethylchlorophyllide a + 2 Reduced ferredoxin + ATP + H2O + 2 H+ <=> 3-Hydroxyethylbacteriochlorophyllide a + 2 Oxidized ferredoxin + ADP + Orthophosphate (R09060, EC 1.3.7.15). Catalysed by 3,8-divinyl chlorophyllide a/chlorophyllide a reductase subunit Y: bchY; 3,8-divinyl chlorophyllide a/chlorophyllide a reductase subunit Z: bchZ.
